EMBL GEMs Pseudomonas stutzeri 28a24: Lysine metabolism
Organism: Pseudomonas stutzeri 28a24
16 reactions and 9 genes.
The model file names no subsystems; reactions are grouped by the subsystem or pathway that their identifiers have in BiGG, VMH, KEGG or MetaCyc, so a group may be only a fragment of its pathway.

reaction | equation | compartment | EC | gene rule | PMID
LYSMO: Lysine oxygenase | L-Lysine + O2 → CO2 + H+ + H2O + 5-Aminopentanamide | cytosol | 1.13.12.2 | - | -
APENTAMAH | H2O + 5-Aminopentanamide → 5-Aminopentanoate + Ammonia | cytosol | 3.5.1.30 | WP_025242599.1 | -
APTNAT: 5-aminopentanoate:2-oxoglutarate aminotransferase | 2-Oxoglutarate + 5-Aminopentanoate ⇌ L-Glutamate + 5-Oxopentanoate | cytosol | 2.6.1.48 | WP_025240281.1 | -
AATA: 2 aminoadipate transaminase | L-Glutamate + 2 Oxoadipate ⇌ 2-Oxoglutarate + L 2 Aminoadipate | cytosol | 2.6.1.39 | - | -
OXPTNDH: Glutarate-semialdehyde:NAD+ oxidoreductase | H2O + NAD+ + 5-Oxopentanoate → 2 H+ + NADH + Glutarate | cytosol | 1.2.1.20 | WP_025240548.1 or WP_025243576.1 | -
GLCOAS: Glutaryl-CoA synthetase | ATP + CoA + Glutarate → ADP + Phosphate + Glutaryl-CoA | cytosol | 6.2.1.6 | - | -
GLUTCOADHc: Glutaryl-CoA dehydrogenase (citosol) | FAD + H+ + Glutaryl-CoA → Crotonoyl-CoA + CO2 + FADH2 | cytosol | 1.3.99.7 | WP_025240097.1 | -
LYSRC: Lysine racemase | L-Lysine ⇌ D-Lysine | cytosol | 5.1.1.9 | - | -
DLYSPYRAT: D Lysinepyruvate aminotransferase | Pyruvate + D-Lysine ⇌ D-Alanine + 6-Amino-2-oxohexanoate | cytosol | - | - | -
AOXHEXCYCL: PPD2CSPp spontaneous cyclization reaction | 6-Amino-2-oxohexanoate ⇌ H2O + Delta1-Piperideine-2-carboxylate | cytosol | - | - | -
1PPDCRc: L PipecolateNADP 2 oxidoreductase | H+ + NADPH + Delta1-Piperideine-2-carboxylate → NADP+ + L-Pipecolate | cytosol | 1.5.1.21 | WP_025239932.1 | -
LPCOXc: L Pipecolateoxygen 1 6 oxidoreductase | O2 + L-Pipecolate → H+ + Hydrogen peroxide + 2,3,4,5-Tetrahydropyridine-2-carboxylate | cytosol | 1.5.3.7 | WP_025241490.1 | -
AADSACYCL: AAPSAS | H+ + H2O + 2,3,4,5-Tetrahydropyridine-2-carboxylate ⇌ L 2 Aminoadipate 6 semialdehyde | cytosol | 1.2.1.31, 1.4.1.18 | - | -
AASAD3: L-aminoadipate-semialdehyde dehydrogenase (NADH) | H2O + NAD+ + L 2 Aminoadipate 6 semialdehyde → 2 H+ + NADH + L 2 Aminoadipate | cytosol | 1.2.1.31 | - | -
OXOADLR: 2 Oxoadipatelipoamde 2 oxidoreductase decarboxylating and acceptor succinylating | H+ + 2 Oxoadipate + Lipoamide → CO2 + S-Glutaryldihydrolipoamide | cytosol | 1.2.4.2 | WP_025241377.1 | -
GLCOASYNT: Glutaryl CoAdihydrolipoamide S succinyltransferase | CoA + S-Glutaryldihydrolipoamide → Dihydrolipoamide + Glutaryl-CoA | cytosol | 2.3.1.61 | WP_025241376.1 | -